One subsystem of BY (cumbof/muODE), a genome-scale metabolic model of an organism or community that the file does not name: 6 reactions and 3 genes.

1. L-Leucine:2-oxoglutarate aminotransferase, EC 2.6.1.42
   2-Oxoglutarate + L-Leucine ⇌ L-Glutamate + 4MOP  (cytosol)
   Genes: CM170637_1_239
   KEGG R01090; MetaNetX MNXR96229

2. L-Valine:2-oxoglutarate aminotransferase, EC 2.6.1.42
   2-Oxoglutarate + L-Valine ⇌ L-Glutamate + 3-Methyl-2-oxobutanoate  (cytosol)
   Genes: CM170637_1_239
   KEGG R01214; MetaNetX MNXR96230

3. L-Isoleucine:2-oxoglutarate aminotransferase, EC 2.6.1.42
   2-Oxoglutarate + L-Isoleucine ⇌ L-Glutamate + 3MOP  (cytosol)
   Genes: CM170637_1_239
   KEGG R02199; MetaNetX MNXR96228

4. (S)-3-methyl-2-oxopentanoate:NAD+ 2-oxidoreductase (CoA-methylbutanoylating), EC 1.2.1.25
   NAD + CoA + 3MOP → CO2 + NADH + 2-Methylbutyryl-CoA  (cytosol)
   Genes: CM170637_1_1885 or CM170637_1_1886
   MetaNetX MNXR102174

5. 3-methyl-2-oxobutanoate:NAD+ oxidoreductase (CoA-mehtylpropanoylating), EC 1.2.1.25
   NAD + CoA + 3-Methyl-2-oxobutanoate → CO2 + NADH + Isobutyryl-CoA  (cytosol)
   Genes: CM170637_1_1885 or CM170637_1_1886
   KEGG R01210; MetaNetX MNXR102173

6. 4-methyl-2-oxopentanoate:NAD+ oxidoreductase (CoA-mehtylpropanoylating), EC 1.2.1.25
   NAD + CoA + 4MOP → CO2 + NADH + Isovaleryl-CoA  (cytosol)
   Genes: CM170637_1_1885 or CM170637_1_1886
   KEGG R01651; MetaNetX MNXR102172

Genes: CM170637_1_239, CM170637_1_1885, CM170637_1_1886

Subsystem: L-isoleucine degradation I